# Steroid biosynthesis - Rhodococcus sp. RDE2
KEGG pathway rhrd00100
Organism: Rhodococcus sp. RDE2 (Prokaryotes > Bacteria > Actinomycetota > Rhodococcus)
Derived from the reference map by orthology, which does not show that the pathway is active here.
Only part of this genome's gene assignments is listed here.
Class: Metabolism > Lipid metabolism

Reactions:
Obtusifoliol => 4alpha-Methyl-5alpha-ergosta-8,14,24(28)-trien-3beta-ol. Obtusifoliol + 3 [Reduced NADPH---hemoprotein reductase] + 3 Oxygen <=> 4alpha-Methyl-5alpha-ergosta-8,14,24(28)-trien-3beta-ol + Formate + 3 [Oxidized NADPH---hemoprotein reductase] + 4 H2O (R05731, EC 1.14.14.154). Catalysed by sterol 14alpha-demethylase: cyp51 (RDE2_08290).
Lanosterol => 4,4-Dimethyl-5alpha-cholesta-8,14,24-trien-3beta-ol. Lanosterol + 3 [Reduced NADPH---hemoprotein reductase] + 3 Oxygen <=> 4,4-Dimethyl-5alpha-cholesta-8,14,24-trien-3beta-ol + Formate + 3 [Oxidized NADPH---hemoprotein reductase] + 4 H2O (R05640, EC 1.14.14.154). Catalysed by sterol 14alpha-demethylase: cyp51.
Lanosterol => 4,4-Dimethyl-5alpha-cholesta-8,14,24-trien-3beta-ol. Lanosterol + 6 Reduced ferredoxin + 6 H+ + 3 Oxygen <=> 4,4-Dimethyl-5alpha-cholesta-8,14,24-trien-3beta-ol + Formate + 6 Oxidized ferredoxin + 4 H2O (R12323, EC 1.14.15.36). Catalysed by sterol 14alpha-demethylase: cyp51.
